# Degradation of aromatic compounds - Bacillus cereus F837/76
KEGG pathway bcf01220
Organism: Bacillus cereus F837/76 (Prokaryotes > Bacteria > Bacilli > Bacillus)
Derived from the reference map by orthology, which does not show that the pathway is active here.
Class: Pathway map

## Catechol meta-cleavage, catechol => acetyl-CoA / 4-methylcatechol => propanoyl-CoA (module M00569, complete in this genome)
Step 1: Catechol => 2-Hydroxymuconate semialdehyde. Catechol + Oxygen <=> 2-Hydroxymuconate semialdehyde (R00816, EC 1.13.11.2). Catalysed by catechol 2,3-dioxygenase: bcf_17400, bcf_21685.
Step 2: 2-Hydroxymuconate semialdehyde => 2-Hydroxymuconate. 2-Hydroxymuconate semialdehyde + NAD+ + H2O <=> 2-Hydroxymuconate + NADH + H+ (R02762, EC 1.2.1.85). Catalysed by aminomuconate-semialdehyde/2-hydroxymuconate-6-semialdehyde dehydrogenase: bcf_10200.
Step 3: 2-Hydroxymuconate <=> gamma-Oxalocrotonate (R03966, EC 5.3.2.6). Catalysed by 4-oxalocrotonate tautomerase: bcf_10225, bcf_27000.
Step 4: gamma-Oxalocrotonate => 2-Hydroxy-2,4-pentadienoate. gamma-Oxalocrotonate <=> 2-Hydroxy-2,4-pentadienoate + CO2 (R02602, EC 4.1.1.77). Catalysed by 2-oxo-3-hexenedioate decarboxylase: bcf_10220.
Step 5: 2-Hydroxy-2,4-pentadienoate => 4-Hydroxy-2-oxopentanoate. 2-Hydroxy-2,4-pentadienoate + H2O <=> 4-Hydroxy-2-oxopentanoate (R02601, EC 4.2.1.80). Catalysed by 2-keto-4-pentenoate hydratase: bcf_10205.
Step 6: 4-Hydroxy-2-oxopentanoate => Pyruvate + Acetaldehyde. Acetaldehyde + Pyruvate <=> 4-Hydroxy-2-oxopentanoate (R00750, EC 4.1.3.39). Catalysed by 4-hydroxy 2-oxovalerate aldolase: bcf_10215.
Step 7: Acetaldehyde => Acetyl-CoA. Acetaldehyde + CoA + NAD+ <=> Acetyl-CoA + NADH + H+ (R00228, EC 1.2.1.10). Catalysed by acetaldehyde dehydrogenase / alcohol dehydrogenase: bcf_21740; acetaldehyde dehydrogenase: bcf_10210.
Step 8: New starting compound: 4-Methylcatechol => 2-Hydroxy-5-methyl-cis,cis-muconic semialdehyde. 4-Methylcatechol + Oxygen <=> 2-Hydroxy-5-methyl-cis,cis-muconic semialdehyde (R05295, EC 1.13.11.2). Catalysed by catechol 2,3-dioxygenase: bcf_17400, bcf_21685.
Step 9: 2-Hydroxy-5-methyl-cis,cis-muconic semialdehyde => 2-Hydroxy-5-methyl-cis,cis-muconate. 2-Hydroxy-5-methyl-cis,cis-muconic semialdehyde + NAD+ + H2O <=> 2-Hydroxy-5-methyl-cis,cis-muconate + NADH + H+ (R05353, EC 1.2.1.85). Catalysed by aminomuconate-semialdehyde/2-hydroxymuconate-6-semialdehyde dehydrogenase: bcf_10200.
Step 10: 2-Hydroxy-5-methyl-cis,cis-muconate <=> 2-Oxo-5-methyl-cis-muconate (R05389, EC 5.3.2.6). Catalysed by 4-oxalocrotonate tautomerase: bcf_10225, bcf_27000.
Step 11: 2-Oxo-5-methyl-cis-muconate => 2-Hydroxy-cis-hex-2,4-dienoate. 2-Oxo-5-methyl-cis-muconate <=> 2-Hydroxy-cis-hex-2,4-dienoate + CO2 (R05374, EC 4.1.1.77). Catalysed by 2-oxo-3-hexenedioate decarboxylase: bcf_10220.
Step 12: 2-Hydroxy-cis-hex-2,4-dienoate => 4-Hydroxy-2-oxohexanoic acid. Reaction R05864. No gene is listed for this step.
Step 13: 4-Hydroxy-2-oxohexanoic acid => Pyruvate + Propanal. Reaction R05298. No gene is listed for this step.
Step 14: Propanal => Propanoyl-CoA. Reaction R09097. No gene is listed for this step.

## Further reactions
2-Carboxy-2,5-dihydro-5-oxofuran-2-acetate => 2-Oxo-2,3-dihydrofuran-5-acetate. 2-Carboxy-2,5-dihydro-5-oxofuran-2-acetate <=> 2-Oxo-2,3-dihydrofuran-5-acetate + CO2 (R03470, EC 4.1.1.44). Catalysed by 4-carboxymuconolactone decarboxylase: bcf_09555.
2,3-Dihydroxytoluene => 2-Hydroxy-6-keto-2,4-heptadienoate. 2,3-Dihydroxytoluene + Oxygen <=> 2-Hydroxy-6-keto-2,4-heptadienoate (R04089, EC 1.13.11.2). Catalysed by catechol 2,3-dioxygenase: bcf_17400, bcf_21685.
4-Hydroxyphenylacetate => 3,4-Dihydroxyphenylacetate. 4-Hydroxyphenylacetate + Oxygen + NADH + H+ <=> 3,4-Dihydroxyphenylacetate + NAD+ + H2O (R02698, EC 1.14.14.9). Catalysed by anthranilate 3-monooxygenase (FAD) / 4-hydroxyphenylacetate 3-monooxygenase: bcf_10170.
3-Vinylcatechol => 2-Hydroxy-6-oxoocta-2,4,7-trienoate. 3-Vinylcatechol + Oxygen <=> 2-Hydroxy-6-oxoocta-2,4,7-trienoate (R05404, EC 1.13.11.2). Catalysed by catechol 2,3-dioxygenase: bcf_17400, bcf_21685.
1-Hydroxymethylnaphthalene => 1-Naphthaldehyde. 1-Hydroxymethylnaphthalene + NAD+ <=> 1-Naphthaldehyde + NADH + H+ (R06917, EC 1.1.1.1). Catalysed by S-(hydroxymethyl)glutathione dehydrogenase / alcohol dehydrogenase: bcf_15220; acetaldehyde dehydrogenase / alcohol dehydrogenase: bcf_21740; alcohol dehydrogenase, propanol-preferring: bcf_11365.
(2-Naphthyl)methanol => 2-Naphthaldehyde. (2-Naphthyl)methanol + NAD+ <=> 2-Naphthaldehyde + NADH + H+ (R06927, EC 1.1.1.1). Catalysed by S-(hydroxymethyl)glutathione dehydrogenase / alcohol dehydrogenase: bcf_15220; acetaldehyde dehydrogenase / alcohol dehydrogenase: bcf_21740; alcohol dehydrogenase, propanol-preferring: bcf_11365.

## Modules complete in this genome
Catechol meta-cleavage, catechol => acetyl-CoA / 4-methylcatechol => propanoyl-CoA (M00569)
